Xenobiotic tolerance in an organism or community that the file does not name
Subsystem of SRR9222096.asm1 (Gibbons-Lab/2021_microbiome_course_data), a genome-scale metabolic model of an organism or community that the file does not name. It holds 11 reactions and 3 genes.
The model file names no subsystems; reactions are grouped by the subsystem or pathway that their identifiers have in BiGG, VMH, KEGG or MetaCyc, so a group may be only a fragment of its pathway.

- H+ + 2 NADPH + 2 4 6 Trinitrotoluene → 4 Hydroxylamino 2 6 dinitrotoluene + H2O + 2 NADP+ in the cytosol. TNT nitroreductase 4 Hydroxylamino 2 6 dinitrotoluene, encoded by k141_477_26.
- 4 Hydroxylamino 2 6 dinitrotoluene + 2 4 6 trinitrotoluene Meisenheimer dihydride complex → N N bis 3 5 dinitrotolyl amine + H2O + Nitrite in the cytosol. 2 4 6 dinitrotoluene meisenheimer dihydrideTNT derived hydroxylamines condensation, spontaneous (no gene).
- N N bis 3 5 dinitrotolyl amine [cytosol] + H+ [periplasm] → N N bis 3 5 dinitrotolyl amine [extracellular space] + H+ [cytosol]. N N bis 3 5 dinitrotolyl  amine extrusion pump, encoded by k141_100_32 and k141_100_33.
- H+ + 2 NADH + 2 4 6 Trinitrotoluene → 4 Hydroxylamino 2 6 dinitrotoluene + H2O + 2 NAD+ in the cytosol. TNT nitroreductase 4 Hydroxylamino 2 6 dinitrotoluene, encoded by k141_477_26.
- H+ + 2 NADPH + 2 4 6 Trinitrotoluene → 2 Hydroxylamino 4 6 dinitrotoluene + H2O + 2 NADP+ in the cytosol. TNT nitroreductase 2 Hydroxylamino 4 6 dinitrotoluene, encoded by k141_477_26.
- 2 Hydroxylamino 4 6 dinitrotoluene + 2 4 6 trinitrotoluene Meisenheimer dihydride complex → N 2 methyl 3 5 dinitrophenyl 4 methyl 3 5 dinitroaniline + H2O + Nitrite in the cytosol. 2 4 6 dinitrotoluene meisenheimer dihydrideTNT derived hydroxylamines condensation, spontaneous (no gene).
- N 2 methyl 3 5 dinitrophenyl 4 methyl 3 5 dinitroaniline [cytosol] + H+ [periplasm] → N 2 methyl 3 5 dinitrophenyl 4 methyl 3 5 dinitroaniline [extracellular space] + H+ [cytosol]. N  2 methyl 3 5 dinitrophenyl  4 methyl 3 5 dinitroaniline extrusion pump, encoded by k141_100_32 and k141_100_33.
- H+ + 2 NADH + 2 4 6 Trinitrotoluene → 2 Hydroxylamino 4 6 dinitrotoluene + H2O + 2 NAD+ in the cytosol. TNT nitroreductase 2 Hydroxylamino 4 6 dinitrotoluene, encoded by k141_477_26.
- H+ + NADPH + 2 2 4 6 Trinitrotoluene → NADP+ + 2 2 4 6 Trinitrotoluene Meisenheimer monohydride complex in the cytosol. TNT nitroreductase Meisenheimer monohydride complex forming, no gene assigned.
- H+ + NADPH + 2 2 4 6 Trinitrotoluene Meisenheimer monohydride complex → NADP+ + 2 2 4 6 trinitrotoluene Meisenheimer dihydride complex in the cytosol. TNT nitroreductase Meisenheimer dihydride complex forming, no gene assigned.
- H+ [periplasm] + 2 4 6 Trinitrotoluene [cytosol] → H+ [cytosol] + 2 4 6 Trinitrotoluene [extracellular space]. 2 4 6 trinitrotoluene extrusion pump, encoded by k141_100_32 and k141_100_33.